SRR9205972.asm1 (Gibbons-Lab/2021_microbiome_course_data): Selenoamino acid metabolism
Organism: an organism or community that the file does not name
4 reactions and 3 genes.
The model file names no subsystems; reactions are grouped by the subsystem or pathway that their identifiers have in BiGG, VMH, KEGG or MetaCyc, so a group may be only a fragment of its pathway.

1. Se-Adenosylselenohomocysteine hydrolase, EC 3.3.1.1
   H2O + Se-Adenosylselenohomocysteine -> Adenosine + Selenohomocysteine  (cytosol)
   Genes: k141_32_9

2. Se-Adenosylselenohomocysteine hydrolase, EC 3.3.1.1
   H2O + Se-Adenosylselenohomocysteine <-> Adenosine + Selenohomocysteine  (cytosol)
   Genes: k141_32_9

3. O3-Acetyl-L-serine acetate-lyase (adding hydrogen sulfide), cytosol, EC 2.5.1.47
   O-Acetyl-L-serine + Selenide -> Acetate + Selenocysteine  (cytosol)
   Genes: k141_3_100

4. Selenocysteine lyase (nadph)
   NADPH + Selenocysteine -> L-Alanine + NADP+ + Selenide  (cytosol)
   Genes: k141_47_8

Genes: k141_3_100, k141_32_9, k141_47_8